# Nicotinate and nicotinamide metabolism - Campylobacter coli 76339
KEGG pathway ccol00760
Organism: Campylobacter coli 76339 (Prokaryotes > Bacteria > Campylobacterota > Campylobacter)
Genes are placed on KEGG's reference pathway by orthology. The organism may not use every step.
Class: Metabolism > Metabolism of cofactors and vitamins

Reactions:
  Nicotinate D-ribonucleotide <=> Deamino-NAD+. ATP + Nicotinate D-ribonucleotide <=> Diphosphate + Deamino-NAD+ (R03005, EC 2.7.7.18). Catalysed by nicotinate-nucleotide adenylyltransferase: BN865_07330c.
  Deamino-NAD+ => NAD+. ATP + Deamino-NAD+ + Ammonia <=> AMP + Diphosphate + NAD+ (R00189, EC 6.3.1.5). Catalysed by NAD+ synthase: BN865_13090c.
  Nicotinate D-ribonucleotide <=> Nicotinate. Nicotinate D-ribonucleotide + Diphosphate + ADP + Orthophosphate <=> Nicotinate + 5-Phospho-alpha-D-ribose 1-diphosphate + ATP + H2O + H+ (R01724, EC 6.3.4.21). Catalysed by nicotinate phosphoribosyltransferase: BN865_01930.
  Nicotinate D-ribonucleotide => Nicotinate D-ribonucleoside. Nicotinate D-ribonucleotide + H2O <=> Nicotinate D-ribonucleoside + Orthophosphate (R03346, EC 3.1.3.5). Catalysed by 5'/3'-nucleotidase: BN865_01300c.
  Nicotinamide D-ribonucleotide <=> NAD+. ATP + Nicotinamide D-ribonucleotide <=> Diphosphate + NAD+ (R00137, EC 2.7.7.18). Catalysed by nicotinate-nucleotide adenylyltransferase: BN865_07330c.
  NAD+ => NADP+. ATP + NAD+ <=> ADP + NADP+ (R00104, EC 2.7.1.23). Catalysed by NAD+ kinase: BN865_14620c.
  NAD+ => Nicotinamide. NAD+ + Histone N6-acetyl-L-lysine + H2O <=> Nicotinamide + Histone-L-lysine + O-Acetyl-ADP-ribose + H+ (R10633, EC 2.3.1.286). Catalysed by NAD-dependent protein deacetylase/lipoamidase: BN865_10800.
  NAD+ => Nicotinamide. NAD+ + Protein N6-acetyl-L-lysine + H2O <=> Nicotinamide + Protein lysine + O-Acetyl-ADP-ribose + H+ (R10634, EC 2.3.1.286). Catalysed by NAD-dependent protein deacetylase/lipoamidase: BN865_10800.
  Nicotinamide D-ribonucleotide => Nicotinate D-ribonucleotide. Nicotinamide D-ribonucleotide + H2O <=> Nicotinate D-ribonucleotide + Ammonia (R02322, EC 3.5.1.42). Catalysed by nicotinamide-nucleotide amidase: BN865_10690c.
  Nicotinamide D-ribonucleotide => Nicotinamide-beta-riboside. Nicotinamide D-ribonucleotide + H2O <=> Nicotinamide-beta-riboside + Orthophosphate (R02323, EC 3.1.3.5). Catalysed by 5'/3'-nucleotidase: BN865_01300c.
